One subsystem of MALME_3M (SysBioChalmers/EnzymeConstrained_humanModels), a genome-scale metabolic model of Homo sapiens: 5 reactions and 134 genes.

reaction | equation | compartment | EC | gene rule | PMID
HMR_7624 | [protein]-omega-N-(ADP-D-ribosyl)-L-arginine + H2O => [protein]-L-arginine + ADP-ribose | cytosol | 3.2.2.19 | ADPRH | -
HMR_7626 | H2O + N(omega)-(ADP-D-ribosyl)-L-arginine => ADP-ribose + arginine | cytosol | 3.2.2.19 | ADPRH | -
HMR_7621 | arginine => [protein]-L-arginine + H+ + H2O | cytosol | - | - | -
HMR_7617 | [protein]-L-tyrosine + ATP => [protein]-tyrosine-phosphate + ADP | cytosol | 2.7.10.1, 2.7.10.2, 2.7.12.1, 2.7.12.2 | (MAP2K2 and MAP2K1) or FGR or DYRK4 or FYN or CLK1 or MAP2K3 or EPHA3 or TNK2 or LTK or ERBB3 or MAP2K4 or TIE1 or TESK2 or EPHA8 or MAP2K7 or FGFR1 or TYRO3 or JAK2 or ABL1 or PTK6 or FLT1 or CSK or DYRK1B or TYK2 or MET or TESK1 or MAP2K6 or PTK7 or TTK or CLK4 or PDGFRB or EPHA4 or DYRK2 or MAP2K5 or IGF1R or EPHA2 or ABL2 or DYRK3 or FER or MERTK or KIT or DYRK1A or FGFR4 or JAK1 or DDR2 or RYK or LMTK2 or AXL or SPRYD3 or PBK or PTK2 or ALK or INSR or PEAK1 or YES1 or CLK2 or CLK3 or FES or EPHB3 or ROR1 or EPHB4 or SRC or DDR1 or LYN or PRAG1 | -
HMR_7618 | [protein]-tyrosine-phosphate + H2O => [protein]-L-tyrosine + Pi | cytosol | 3.1.3.48 | PTPRU or PTPN3 or PTPN21 or PTPN18 or PTPN23 or CDC14A or PTPRH or CDC14B or DUSP12 or SSH1 or PTPN4 or MTMR3 or CDKN3 or CDC25B or PTPRS or PTPRZ1 or DUSP3 or PTPMT1 or DUSP16 or PTPN6 or PTP4A1 or EYA4 or EPM2A or DUSP22 or DNAJC6 or DUSP1 or DUSP4 or PTPN12 or STYXL1 or DUSP9 or PTPRE or PTPRA or DUSP5 or DUSP6 or SSH2 or PTPRF or DUSP10 or ACP1 or PTPN7 or DUSP11 or PTPRJ or DUSP15 or PTPN14 or PTPRK or PTPRR or PTPRN2 or PTPDC1 or EYA3 or CDC25C or DUSP23 or DUSP19 or PTPN13 or CDC25A or DUSP7 or DUSP18 or PTPN9 or SSH3 or PTPRM or PTPN2 or PTPN11 or PTP4A2 or PTP4A3 or DUSP28 or PTPN1 or CHMP4A or TPTE or DUSP14 | -

Genes: MAP2K2, MAP2K1, FGR, DYRK4, FYN, CLK1, MAP2K3, EPHA3, TNK2, LTK, ERBB3, MAP2K4, TIE1, TESK2, EPHA8, MAP2K7, FGFR1, TYRO3, JAK2, ABL1, PTK6, FLT1, CSK, DYRK1B, TYK2, MET, TESK1, MAP2K6, PTK7, TTK, CLK4, PDGFRB, EPHA4, DYRK2, MAP2K5, IGF1R, EPHA2, ABL2, DYRK3, FER, MERTK, KIT, DYRK1A, FGFR4, JAK1, DDR2, RYK, LMTK2, AXL, SPRYD3, PBK, PTK2, ALK, INSR, PEAK1, YES1, CLK2, CLK3, FES, EPHB3, ROR1, EPHB4, SRC, DDR1, LYN, PRAG1, PTPRU, PTPN3, PTPN21, PTPN18, PTPN23, CDC14A, PTPRH, CDC14B, DUSP12, SSH1, PTPN4, MTMR3, CDKN3, CDC25B, PTPRS, PTPRZ1, DUSP3, PTPMT1, DUSP16, PTPN6, PTP4A1, EYA4, EPM2A, DUSP22, DNAJC6, DUSP1, DUSP4, PTPN12, STYXL1, DUSP9, PTPRE, PTPRA, DUSP5, DUSP6, SSH2, PTPRF, DUSP10, ACP1, PTPN7, DUSP11, PTPRJ, DUSP15, PTPN14, PTPRK, PTPRR, PTPRN2, PTPDC1, EYA3, CDC25C, DUSP23, DUSP19, PTPN13, CDC25A, DUSP7, DUSP18, PTPN9, SSH3, PTPRM, PTPN2, PTPN11, PTP4A2, PTP4A3, DUSP28, PTPN1, CHMP4A, TPTE, DUSP14, ADPRH

Subsystem: Protein modification